blankName (saracardoso/Metabolic_Models): Transport reactions (part 13 of 22)
Organism: Homo sapiens
4034 reactions and 586 genes.

2112. MAR04916
   CoA [cytosol] <-> CoA [nucleus]
   Evidence: PMID 14598172

2113. MAR05422
   PPi [cytosol] <-> PPi [nucleus]
   MetaNetX MNXR103112

2114. MAR05423
   CTP [cytosol] <-> CTP [nucleus]
   MetaNetX MNXR96946

2115. MAR06617
   thioredoxin [cytosol] <-> thioredoxin [nucleus]

2116. MAR06619
   oxidized thioredoxin [cytosol] <-> oxidized thioredoxin [nucleus]

2117. MAR07653
   5-pp-inspP5 [cytosol] -> 5-pp-inspP5 [nucleus]
   MetaNetX MNXR103117 Closed in the default model.

2118. MAR07664
   biocytin [cytosol] <-> biocytin [nucleus]
   MetaNetX MNXR96263

2119. MAR07712
   AMP [cytosol] <-> AMP [nucleus]

2120. MAR07763
   H2O2 [cytosol] <-> H2O2 [nucleus]
   MetaNetX MNXR98640

2121. MAR07764
   Pi [cytosol] <-> Pi [nucleus]
   Rhea 32826, 32823; MetaNetX MNXR102871

2122. MAR07765
   SAM [cytosol] <-> SAM [nucleus]
   MetaNetX MNXR95809

2123. MAR07767
   SAH [cytosol] <-> SAH [nucleus]
   MetaNetX MNXR95626

2124. MAR07773
   NAD+ [cytosol] <-> NAD+ [nucleus]
   MetaNetX MNXR101900

2125. MAR07786
   ATP [cytosol] <-> ATP [nucleus]
   MetaNetX MNXR96140

2126. MAR07792
   GTP [cytosol] <-> GTP [nucleus]
   MetaNetX MNXR100462

2127. MAR07795
   ITP [cytosol] -> ITP [nucleus]
   MetaNetX MNXR100893 Closed in the default model.

2128. MAR07796
   UTP [cytosol] <-> UTP [nucleus]
   Genes: (NUP160 and NUP133 and NUP37 and NUP98 and NUP107 and NUP43 and NUP85) or NUP50 or NUP188 or NUP93 or NUP88 or NUP155 or NUP153 or NUP214 or NUP210 or NUP42 or NUP54 or NUP58 or NUP210L or RANBP2 or NUP205 or NUP35 or NUP62CL or NUP62 or LENG9

2129. MAR07855
   dITP [cytosol] -> dITP [nucleus]
   MetaNetX MNXR97482 Closed in the default model.

2130. MAR07857
   dTTP [cytosol] -> dTTP [nucleus]
   MetaNetX MNXR97810 Closed in the default model.

2131. MAR07860
   dCTP [cytosol] <-> dCTP [nucleus]
   MetaNetX MNXR97205

2132. MAR07877
   dIDP [cytosol] -> dIDP [nucleus]
   MetaNetX MNXR97458 Closed in the default model.

2133. MAR08028
   [protein]-N6,N6,N6-trimethyl-L-lysine [nucleus] -> [protein]-N6,N6,N6-trimethyl-L-lysine [endoplasmic reticulum]
   MetaNetX MNXR102039

2134. MAR08082
   cGMP [cytosol] -> cGMP [nucleus]
   MetaNetX MNXR94849 Closed in the default model.

2135. MAR08412
   O2- [cytosol] <-> O2- [nucleus]
   MetaNetX MNXR102089

2136. MAR08639
   DNA [cytosol] <-> DNA [nucleus]
   Genes: NUP160 and TPR and NDC1 and NUP133 and NUP37 and SEH1L and NUP50 and AAAS and NUP188 and RAE1 and NUP93 and NUP88 and NUP98 and NUP107 and NUP155 and GLE1 and NUP43 and NUP153 and NUP85 and NUP214 and NUP210 and NUP42 and NUP54 and NUP58 and RANBP2 and AHCTF1 and NUP205 and SEC13 and DDX19B and NUP35 and POM121 and NUP62

2137. MAR08789
   nicotinamide D-ribonucleotide [cytosol] -> nicotinamide D-ribonucleotide [nucleus]
   MetaNetX MNXR101972 Closed in the default model.

2138. MAR08837
   phosphatidylinositol-4,5-bisphosphate [cytosol] -> phosphatidylinositol-4,5-bisphosphate [nucleus]
   MetaNetX MNXR102332 Closed in the default model.

2139. MAR08838
   1-phosphatidyl-1D-myo-inositol-4-phosphate [cytosol] -> 1-phosphatidyl-1D-myo-inositol-4-phosphate [nucleus]
   MetaNetX MNXR102334 Closed in the default model.

2140. MAR08839
   1D-myo-inositol-1,3,4,5,6-pentakisphosphate [cytosol] -> 1D-myo-inositol-1,3,4,5,6-pentakisphosphate [nucleus]
   MetaNetX MNXR101557 Closed in the default model.

2141. MAR08840
   1D-myo-inositol-1,3,4,6-tetrakisphosphate [cytosol] -> 1D-myo-inositol-1,3,4,6-tetrakisphosphate [nucleus]
   MetaNetX MNXR101559 Closed in the default model.

2142. MAR08841
   1D-myo-inositol-1,4-bisphosphate [cytosol] -> 1D-myo-inositol-1,4-bisphosphate [nucleus]
   MetaNetX MNXR101569 Closed in the default model.

2143. MAR08842
   inositol-1-phosphate [cytosol] -> inositol-1-phosphate [nucleus] Closed in the default model.

2144. MAR08843
   myo-inositol-hexakisphosphate [cytosol] -> myo-inositol-hexakisphosphate [nucleus]
   MetaNetX MNXR101585 Closed in the default model.

2145. MAR08844
   1D-myo-inositol-bisdiphosphate-tetrakisphosphate [cytosol] -> 1D-myo-inositol-bisdiphosphate-tetrakisphosphate [nucleus]
   MetaNetX MNXR101585 Closed in the default model.

2146. MAR08845
   triphosphate [cytosol] <-> triphosphate [nucleus]
   MetaNetX MNXR103133

2147. MAR08909
   IDP [cytosol] -> IDP [nucleus]
   MetaNetX MNXR100809 Closed in the default model.

2148. MAR09673
   tetrahydrobiopterin [nucleus] <-> tetrahydrobiopterin [cytosol]

2149. Transport of 5,6,7,8-Tetrahydrobiopterin
   tetrahydrobiopterin [cytosol] <-> tetrahydrobiopterin [extracellular]
   Evidence: PMID 24870542

2150. MAR09674
   1,2-diacylglycerol-LD-TAG pool [nucleus] -> 1,2-diacylglycerol-LD-TAG pool [cytosol] Closed in the default model.

2151. Diacylglycerol Transport, EC 2.7.1.107
   1,2-diacylglycerol-LD-TAG pool [extracellular] <-> 1,2-diacylglycerol-LD-TAG pool [cytosol]
   MetaNetX MNXR97133

2152. MAR00769
   glucosylceramide pool [cytosol] -> glucosylceramide pool [lysosome] Closed in the default model.

2153. MAR00791
   D-galactosyl-N-acylsphingosine [cytosol] <-> D-galactosyl-N-acylsphingosine [lysosome]
   MetaNetX MNXR100012

2154. MAR00796
   SM pool [cytosol] -> SM pool [lysosome]
   MetaNetX MNXR104488 Closed in the default model.

2155. MAR05249
   SM pool [lysosome] -> SM pool [endoplasmic reticulum]

2156. MAR00771
   SM pool [cytosol] <-> SM pool [endoplasmic reticulum]
   MetaNetX MNXR104488

2157. MAR00798
   sphingosine [cytosol] -> sphingosine [lysosome]
   MetaNetX MNXR104484 Closed in the default model.

2158. MAR00802
   globotriaosylceramide [cytosol] <-> globotriaosylceramide [lysosome]
   MetaNetX MNXR100012

2159. MAR00831
   GM1 [cytosol] -> GM1 [lysosome] Closed in the default model.

2160. MAR00913
   psychosine [cytosol] -> psychosine [lysosome] Closed in the default model.

2161. MAR00929
   PAPS [cytosol] -> PAPS [lysosome] Closed in the default model.

2162. MAR02087
   4-hydroxy-17beta-estradiol [cytosol] -> 4-hydroxy-17beta-estradiol [lysosome] Closed in the default model.

2163. MAR02090
   17beta-estradiol-3,4-semiquinone [cytosol] -> 17beta-estradiol-3,4-semiquinone [lysosome] Closed in the default model.

2164. MAR02101
   17beta-estradiol-2,3-semiquinone [cytosol] -> 17beta-estradiol-2,3-semiquinone [lysosome] Closed in the default model.

2165. MAR03987
   chitobiose [extracellular] -> chitobiose [lysosome]
   Evidence: PMID 17267599
   MetaNetX MNXR96669

2166. MAR04887
   H2O [cytosol] -> H2O [lysosome]
   Evidence: PMID 3888072, 4684694
   MetaNetX MNXR98641

2167. MAR04907
   ADP [lysosome] + ATP [cytosol] -> ADP [cytosol] + ATP [lysosome]
   Genes: NME1-NME2 or NME3 or NME4 or NME5 or NME7 or AK9 or NME6 or NME1 or NME2
   Evidence: PMID 1459, 18406340, 8132483, 14598172
   KEGG R00124

2168. MAR04962
   N-acetylglucosamine [lysosome] -> N-acetylglucosamine [cytosol]
   Evidence: PMID 3988731, 6706970, 7050120
   MetaNetX MNXR95252

2169. MAR04960
   N-acetylglucosamine [cytosol] -> N-acetylglucosamine [endoplasmic reticulum]
   Evidence: PMID 3988731, 6706970, 7050120
   MetaNetX MNXR95252 Closed in the default model.

2170. MAR05047
   Pi [lysosome] -> Pi [cytosol]
   Genes: SLC25A19
   Evidence: PMID 8691743
   MetaNetX MNXR102871

2171. MAR05048
   arginine [lysosome] -> arginine [cytosol]
   Genes: SLC36A1
   Evidence: PMID 17466261, 7718542, 10049700, 10072483, 10391915, 10574970, 11004451, 11311135, 11389679, 11557028, 11564694, 11742812, 11827462, 12117417, 12824232, 14574404, 14770310, 7690540, 9751058, 9759917, 12883891, 16288981, 1904693, 4424190, 6432599, 9868191, 15465786, 16082501

2172. MAR05049
   asparagine [lysosome] -> asparagine [cytosol]
   Genes: SLC36A1
   Evidence: PMID 11452978

2173. MAR05050
   aspartate [lysosome] -> aspartate [cytosol]
   Genes: SLC36A1

2174. MAR05051
   cysteine [lysosome] -> cysteine [cytosol]
   Genes: SLC36A1
   Evidence: PMID 911815

2175. MAR05052
   glutamine [lysosome] -> glutamine [cytosol]
   Genes: SLC36A1
   Evidence: PMID 11311135, 11742806, 15280038, 16785209, 9829974

2176. MAR05053
   glycine [lysosome] -> glycine [cytosol]
   Genes: SLC36A1
   Evidence: PMID 16171773, 911815
   MetaNetX MNXR100368 Closed in the default model.

2177. MAR05054
   histidine [lysosome] -> histidine [cytosol]
   Genes: SLC36A1
   Evidence: PMID 14770310, 11004451, 15465786, 16082501, 17466261, 7718542, 10049700, 10072483, 10391915, 10574970, 11311135, 11389679, 11557028, 11564694, 11742812, 11827462, 12117417, 12824232, 14574404, 7690540, 9751058, 9759917, 12883891, 16288981, 1904693, 4424190, 6432599, 9868191
   MetaNetX MNXR100649 Closed in the default model.

2178. MAR05055
   leucine [lysosome] -> leucine [cytosol]
   Genes: SLC36A1
   Evidence: PMID 911815, 12930836, 16288981

2179. MAR05056
   lysine [lysosome] -> lysine [cytosol]
   Genes: SLC36A1
   Evidence: PMID 17466261, 7718542, 10049700, 10072483, 10391915, 10574970, 11004451, 11311135, 11389679, 11557028, 11564694, 11742812, 11827462, 12117417, 12824232, 14574404, 14770310, 7690540, 9751058, 9759917, 12883891, 16288981, 1904693, 4424190, 6432599, 9868191, 15465786, 16082501

2180. MAR05057
   methionine [lysosome] -> methionine [cytosol]
   Genes: SLC36A1
   Evidence: PMID 12930836, 16288981, 911815, 10049700, 10574970, 11389679, 11557028, 11564694, 12824232, 14574404

2181. MAR05058
   phenylalanine [lysosome] -> phenylalanine [cytosol]
   Genes: SLC36A1
   Evidence: PMID 10049700, 10574970, 11389679, 11557028, 11564694, 12824232, 14574404

2182. MAR05059
   proline [lysosome] -> proline [cytosol]
   Genes: SLC36A1
   Evidence: PMID 11004451, 911815
   MetaNetX MNXR103211 Closed in the default model.

2183. MAR05060
   serine [lysosome] -> serine [cytosol]
   Genes: SLC36A1
   Evidence: PMID 11004451, 911815

2184. MAR05061
   tryptophan [lysosome] -> tryptophan [cytosol]
   Genes: SLC36A1

2185. MAR05062
   tyrosine [lysosome] -> tyrosine [cytosol]
   Genes: OCA2 or SLC36A1
   Evidence: PMID 12930836, 16288981, 911815, 10049700, 10574970, 11389679, 11557028, 11564694, 12824232, 14574404

2186. MAR05063
   valine [lysosome] -> valine [cytosol]
   Genes: SLC36A1

2187. MAR05064
   alanine [lysosome] -> alanine [cytosol]
   Genes: SLC36A1
   Evidence: PMID 4684694, 911815
   MetaNetX MNXR95704 Closed in the default model.

2188. MAR05065
   isoleucine [lysosome] -> isoleucine [cytosol]
   Genes: SLC36A1
   Evidence: PMID 11004451, 11078698, 11311135, 11742806, 16785209, 911815

2189. MAR05066
   threonine [lysosome] -> threonine [cytosol]
   Genes: SLC36A1
   Evidence: PMID 911815

2190. MAR05067
   glutamate [lysosome] -> glutamate [cytosol]
   Genes: SLC36A1
   MetaNetX MNXR100301

2191. MAR05226
   GM2A [cytosol] -> GM2A [lysosome] Closed in the default model.

2192. MAR05228
   apocytochrome-C [cytosol] -> apocytochrome-C [lysosome] Closed in the default model.

2193. MAR05230
   LPL [cytosol] -> LPL [lysosome] Closed in the default model.

2194. MAR07199
   [protein]-L-serine [cytosol] -> [protein]-L-serine [lysosome] Closed in the default model.

2195. MAR07198
   [protein]-L-serine [lysosome] <-> [protein]-L-serine [endoplasmic reticulum]

2196. MAR07432
   [protein]-L-serine [Golgi apparatus] <-> [protein]-L-serine [lysosome]
   MetaNetX MNXR104656

2197. MAR07252
   D-xylose [lysosome] -> D-xylose [cytosol]
   MetaNetX MNXR105270

2198. MAR08867
   D-xylose [cytosol] <-> D-xylose [extracellular]
   Genes: SLC2A3
   MetaNetX MNXR105270

2199. MAR07283
   [protein]-L-asparagine [cytosol] -> [protein]-L-asparagine [lysosome] Closed in the default model.

2200. MAR07284
   [protein]-L-asparagine [lysosome] <-> [protein]-L-asparagine [endoplasmic reticulum]

2201. MAR07430
   mannose [lysosome] -> mannose [cytosol]
   MetaNetX MNXR101402

2202. MAR04973
   mannose [cytosol] <-> mannose [extracellular]
   Genes: SLC2A3 or SLC2A1 or SLC2A2
   Evidence: PMID 12750891
   MetaNetX MNXR101402

2203. MAR04975
   mannose [extracellular] + Na+ [extracellular] -> mannose [cytosol] + Na+ [cytosol]
   Genes: SLC5A9
   MetaNetX MNXR101404 Closed in the default model.

2204. MAR07470
   UDP-N-acetyl-D-galactosamine [cytosol] <-> UDP-N-acetyl-D-galactosamine [lysosome]
   MetaNetX MNXR105046

2205. MAR07711
   AMP [cytosol] -> AMP [lysosome] Closed in the default model.

2206. MAR07720
   CMP [cytosol] -> CMP [lysosome] Closed in the default model.

2207. MAR07724
   dTMP [cytosol] -> dTMP [lysosome] Closed in the default model.

2208. MAR07730
   CoA [cytosol] <-> CoA [lysosome]
   MetaNetX MNXR96815

2209. MAR07732
   dephospho-CoA [cytosol] <-> dephospho-CoA [lysosome]
   MetaNetX MNXR97764

2210. MAR07762
   H2O2 [cytosol] -> H2O2 [lysosome]
   MetaNetX MNXR98640 Closed in the default model.

2211. MAR07799
   ATP [cytosol] + 3 H+ [cytosol] + H2O [cytosol] -> ADP [cytosol] + 4 H+ [lysosome] + Pi [cytosol]
   Genes: ATP6V0A1 or ATP6V1H or ATP6AP1 or ATP6V0A4 or TCIRG1 or ATP6V0B or ATP6V0D2 or ATP6V0D1 or ATP6V0A2 or ATP6V0C
   MetaNetX MNXR96136 Closed in the default model.

2212. MAR07907
   de-Fuc form of PA6 [extracellular] -> de-Fuc form of PA6 [lysosome]
   MetaNetX MNXR104154

2213. MAR07927
   10-formyl-THF [cytosol] -> 10-formyl-THF [lysosome]
   MetaNetX MNXR94672 Closed in the default model.

2214. MAR08118
   pentaglutamyl-folate(DHF) [cytosol] -> pentaglutamyl-folate(DHF) [lysosome]
   MetaNetX MNXR95068 Closed in the default model.

2215. MAR08131
   dihydrofolate [cytosol] -> dihydrofolate [lysosome]
   MetaNetX MNXR97428 Closed in the default model.

2216. MAR08196
   beta-GalNAc-globoside [cytosol] -> beta-GalNAc-globoside [lysosome]
   MetaNetX MNXR95254 Closed in the default model.

2217. MAR08200
   alpha-GalNAc-globoside [cytosol] <-> alpha-GalNAc-globoside [lysosome]
   MetaNetX MNXR95231

2218. MAR08203
   globoside [cytosol] -> globoside [lysosome]
   MetaNetX MNXR100060 Closed in the default model.

2219. MAR08208
   sulfatide galactocerebroside [cytosol] -> sulfatide galactocerebroside [lysosome]
   MetaNetX MNXR104359 Closed in the default model.

2220. MAR08216
   digalactosylceramide [cytosol] <-> digalactosylceramide [lysosome]
   MetaNetX MNXR97497

2221. MAR08370
   N-acetylgalactosamine [lysosome] -> N-acetylgalactosamine [cytosol]
   MetaNetX MNXR95244

2222. MAR08193
   N-acetylgalactosamine [cytosol] -> N-acetylgalactosamine [Golgi apparatus]
   MetaNetX MNXR95244 Closed in the default model.

2223. N-Acetylgalactosamine Export
   N-acetylgalactosamine [cytosol] -> N-acetylgalactosamine [extracellular]
   Evidence: PMID 25901891

2224. MAR08588
   maltose [cytosol] <-> maltose [lysosome]

2225. MAR08590
   maltotriose [cytosol] <-> maltotriose [lysosome]

2226. MAR08753
   methanol [cytosol] -> methanol [lysosome]
   Rhea 34874, 34871; MetaNetX MNXR101464 Closed in the default model.

2227. MAR08765
   galactose [lysosome] -> galactose [cytosol]
   MetaNetX MNXR100035

2228. MAR04858
   galactose [cytosol] <-> galactose [extracellular]
   Genes: SLC2A3 or SLC2A1 or SLC2A8 or SLC2A2 or SLC2A10
   Evidence: PMID 11780753, 11882499, 12750891, 16669350, 1701966, 3399500
   MetaNetX MNXR100025

2229. MAR08876
   galactose [extracellular] + Na+ [extracellular] -> galactose [cytosol] + Na+ [cytosol]
   Genes: SLC5A9
   MetaNetX MNXR100017 Closed in the default model.

2230. MAR08877
   galactose [extracellular] + 2 Na+ [extracellular] -> galactose [cytosol] + 2 Na+ [cytosol]
   Genes: SLC5A1
   MetaNetX MNXR100025 Closed in the default model.

2231. Transport of D-Galactose from Extracellular Space to Cytosol of Mucosal Cells in Small Intestine
   ATP [cytosol] + galactose [extracellular] + H2O [cytosol] + 2 Na+ [extracellular] -> ADP [cytosol] + galactose [cytosol] + H+ [cytosol] + 2 Na+ [cytosol] + Pi [cytosol]
   Genes: SLC5A1
   Evidence: PMID 20522896, 14642859
   MetaNetX MNXR100011 Closed in the default model.

2232. D-Galactose Transport via Proton Symport, EC 2.4.1.92
   galactose [extracellular] + 2 H+ [extracellular] -> galactose [cytosol] + 2 H+ [cytosol]
   Genes: SLC5A1
   Evidence: PMID 11024018, 11034615, 12748858, 2490366, 8063771
   MetaNetX MNXR100027 Closed in the default model.

2233. MAR08858
   UDP [cytosol] <-> UDP [lysosome]
   MetaNetX MNXR105076

2234. MAR08875
   6-deoxy-L-galactose [lysosome] -> 6-deoxy-L-galactose [cytosol]
   MetaNetX MNXR99706

2235. MAR08885
   glucose [lysosome] -> glucose [cytosol]
   MetaNetX MNXR100188

2236. MAR05029
   glucose [cytosol] -> glucose [extracellular]
   Genes: SLC2A3 or SLC2A9 or SLC2A1 or SLC2A11 or SLC2A8 or SLC5A2 or SLC2A5 or SLC2A12 or SLC2A6 or SLC2A2 or SLC2A14 or SLC2A4 or SLC2A7 or SLC2A10
   Evidence: PMID 11780753, 11780754, 11882499, 16314530, 16669350, 9770484
   MetaNetX MNXR100238 Closed in the default model.

2237. MAR05450
   glucose [extracellular] + Na+ [extracellular] -> glucose [cytosol] + Na+ [cytosol]
   Genes: SLC5A9 or SLC5A2 or SLC5A12 or SLC5A10 or SLC5A11
   Evidence: PMID 12748858
   MetaNetX MNXR100240 Closed in the default model.

2238. MAR07675
   glucose [cytosol] <-> glucose [Golgi apparatus]
   Genes: SLC2A1
   MetaNetX MNXR100188

2239. MAR05027
   glucose [cytosol] <-> glucose [endoplasmic reticulum]
   Genes: SLC2A1
   Evidence: PMID 11780753, 11780754, 11882499, 16314530, 16669350, 9770484
   MetaNetX MNXR100188

2240. Glucose Transport via Membrane Vesicle, EC 3.2.1.31
   glucose [endoplasmic reticulum] -> glucose [extracellular]
   Evidence: PMID 11882499
   MetaNetX MNXR100188 Closed in the default model.

2241. MAR08884
   glucose [extracellular] + 2 Na+ [extracellular] -> glucose [cytosol] + 2 Na+ [cytosol]
   Genes: SLC5A1
   MetaNetX MNXR100241 Closed in the default model.

2242. Transport of D-Glucose  via Proton Symport, EC 3.2.1.50
   glucose [extracellular] + 2 H+ [extracellular] -> glucose [cytosol] + 2 H+ [cytosol]
   Genes: SLC5A1
   Evidence: PMID 11024018, 11034615, 12748858, 2490366, 8063771
   MetaNetX MNXR100239 Closed in the default model.

2243. Transport of D-Glucose from Extracellular Space to Cytosol of Mucosal Cells in Small Intestine
   ATP [cytosol] + glucose [extracellular] + H2O [cytosol] + 2 Na+ [extracellular] -> ADP [cytosol] + glucose [cytosol] + H+ [cytosol] + 2 Na+ [cytosol] + Pi [cytosol]
   Genes: SLC5A1
   Evidence: PMID 20522896, 14642859
   MetaNetX MNXR100225 Closed in the default model.

2244. MAR08908
   H+ [cytosol] + L-iduronic acid [cytosol] <-> H+ [lysosome] + L-iduronic acid [lysosome]
   Genes: SLC17A5
   MetaNetX MNXR100806

2245. MAR09672
   fatty acid pool [lysosome] -> fatty acid pool [cytosol] Closed in the default model.

2246. MAR08720
   fatty acid pool [cytosol] -> fatty acid pool [extracellular]
   MetaNetX MNXR103996 Closed in the default model.

2247. fatty acid pool transport (Cytosol to Peroxisome)
   fatty acid pool [cytosol] <-> fatty acid pool [peroxisome]

2248. MAR00612
   CDP-diacylglycerol-LD-PI pool [lysosome] -> CDP-diacylglycerol-LD-PI pool [endoplasmic reticulum]

2249. MAR04961
   N-acetylglucosamine [lysosome] -> N-acetylglucosamine [endoplasmic reticulum]
   Evidence: PMID 3988731, 6706970, 7050120 Closed in the default model.

2250. MAR05250
   PI pool [lysosome] -> PI pool [endoplasmic reticulum]

2251. MAR00467
   PI pool [cytosol] <-> PI pool [endoplasmic reticulum]

2252. MAR05251
   PC-LD pool [lysosome] -> PC-LD pool [endoplasmic reticulum]

2253. MAR00461
   PC-LD pool [cytosol] <-> PC-LD pool [endoplasmic reticulum]
   Genes: PCTP
   MetaNetX MNXR102409

2254. MAR05252
   PE-LD pool [lysosome] -> PE-LD pool [endoplasmic reticulum]

2255. Transport of Lysophosphatidylethanolamine
   2 PE-LD pool [cytosol] <-> 2 PE-LD pool [endoplasmic reticulum]
   Genes: FABP1
   Evidence: PMID 9555061, 18511927, 9054409, 9082452, 19019918

2256. MAR05253
   PS-LD pool [lysosome] -> PS-LD pool [endoplasmic reticulum]

2257. MAR00466
   PS-LD pool [cytosol] <-> PS-LD pool [endoplasmic reticulum]
   MetaNetX MNXR103316

2258. MAR05255
   2-lysolecithin pool [lysosome] -> 2-lysolecithin pool [endoplasmic reticulum]

2259. MAR00462
   2-lysolecithin pool [cytosol] <-> 2-lysolecithin pool [endoplasmic reticulum]

2260. MAR09738
   (10Z)-heptadecenoic acid [lysosome] -> (10Z)-heptadecenoic acid [cytosol] Closed in the default model.

2261. MAR09739
   (11Z,14Z)-eicosadienoic acid [lysosome] -> (11Z,14Z)-eicosadienoic acid [cytosol] Closed in the default model.

2262. MAR09740
   (11Z,14Z,17Z)-eicosatrienoic acid [lysosome] -> (11Z,14Z,17Z)-eicosatrienoic acid [cytosol] Closed in the default model.

2263. MAR09741
   (13Z)-eicosenoic acid [lysosome] -> (13Z)-eicosenoic acid [cytosol] Closed in the default model.

2264. MAR09742
   (13Z)-octadecenoic acid [lysosome] -> (13Z)-octadecenoic acid [cytosol] Closed in the default model.

2265. MAR09743
   (13Z,16Z)-docosadienoic acid [lysosome] -> (13Z,16Z)-docosadienoic acid [cytosol] Closed in the default model.

2266. MAR09744
   (4Z,7Z,10Z,13Z,16Z)-DPA [lysosome] -> (4Z,7Z,10Z,13Z,16Z)-DPA [cytosol] Closed in the default model.

2267. MAR09745
   (6Z,9Z)-octadecadienoic acid [lysosome] -> (6Z,9Z)-octadecadienoic acid [cytosol] Closed in the default model.

2268. MAR09746
   (6Z,9Z,12Z,15Z,18Z)-TPA [lysosome] -> (6Z,9Z,12Z,15Z,18Z)-TPA [cytosol] Closed in the default model.

2269. MAR09747
   (6Z,9Z,12Z,15Z,18Z,21Z)-THA [lysosome] -> (6Z,9Z,12Z,15Z,18Z,21Z)-THA [cytosol] Closed in the default model.

2270. MAR09748
   (7Z)-octadecenoic acid [lysosome] -> (7Z)-octadecenoic acid [cytosol] Closed in the default model.

2271. MAR09749
   (7Z)-tetradecenoic acid [lysosome] -> (7Z)-tetradecenoic acid [cytosol] Closed in the default model.

2272. MAR09750
   (9E)-tetradecenoic acid [lysosome] -> (9E)-tetradecenoic acid [cytosol] Closed in the default model.

2273. MAR09751
   (9Z,12Z,15Z,18Z)-TTA [lysosome] -> (9Z,12Z,15Z,18Z)-TTA [cytosol] Closed in the default model.

2274. MAR09752
   (9Z,12Z,15Z,18Z,21Z)-TPA [lysosome] -> (9Z,12Z,15Z,18Z,21Z)-TPA [cytosol] Closed in the default model.

2275. MAR09753
   10,13,16,19-docosatetraenoic acid [lysosome] -> 10,13,16,19-docosatetraenoic acid [cytosol] Closed in the default model.

2276. MAR09754
   10,13,16-docosatriynoic acid [lysosome] -> 10,13,16-docosatriynoic acid [cytosol] Closed in the default model.

2277. MAR09755
   12,15,18,21-tetracosatetraenoic acid [lysosome] -> 12,15,18,21-tetracosatetraenoic acid [cytosol] Closed in the default model.

2278. MAR09756
   13,16,19-docosatrienoic acid [lysosome] -> 13,16,19-docosatrienoic acid [cytosol] Closed in the default model.

2279. MAR09757
   7-palmitoleic acid [lysosome] -> 7-palmitoleic acid [cytosol] Closed in the default model.

2280. MAR09758
   8,11-eicosadienoic acid [lysosome] -> 8,11-eicosadienoic acid [cytosol] Closed in the default model.

2281. MAR09759
   9-eicosenoic acid [lysosome] -> 9-eicosenoic acid [cytosol] Closed in the default model.

2282. MAR09760
   9-heptadecylenic acid [lysosome] -> 9-heptadecylenic acid [cytosol] Closed in the default model.

2283. MAR09761
   adrenic acid [lysosome] -> adrenic acid [cytosol] Closed in the default model.

2284. MAR09762
   arachidonate [lysosome] -> arachidonate [cytosol] Closed in the default model.

2285. MAR09763
   behenic acid [lysosome] -> behenic acid [cytosol] Closed in the default model.

2286. MAR09764
   cerotic acid [lysosome] -> cerotic acid [cytosol] Closed in the default model.

2287. MAR09765
   cis-cetoleic acid [lysosome] -> cis-cetoleic acid [cytosol] Closed in the default model.

2288. MAR09766
   cis-erucic acid [lysosome] -> cis-erucic acid [cytosol] Closed in the default model.

2289. MAR09767
   cis-gondoic acid [lysosome] -> cis-gondoic acid [cytosol] Closed in the default model.

2290. MAR09768
   cis-vaccenic acid [lysosome] -> cis-vaccenic acid [cytosol] Closed in the default model.

2291. MAR09769
   DHA [lysosome] -> DHA [cytosol] Closed in the default model.

2292. MAR09770
   dihomo-gamma-linolenate [lysosome] -> dihomo-gamma-linolenate [cytosol] Closed in the default model.

2293. MAR09771
   DPA [lysosome] -> DPA [cytosol] Closed in the default model.

2294. MAR09772
   eicosanoate [lysosome] -> eicosanoate [cytosol] Closed in the default model.

2295. MAR09773
   elaidate [lysosome] -> elaidate [cytosol] Closed in the default model.

2296. MAR09774
   EPA [lysosome] -> EPA [cytosol] Closed in the default model.

2297. MAR09775
   gamma-linolenate [lysosome] -> gamma-linolenate [cytosol] Closed in the default model.

2298. MAR09776
   henicosanoic acid [lysosome] -> henicosanoic acid [cytosol] Closed in the default model.

2299. MAR09777
   lauric acid [lysosome] -> lauric acid [cytosol] Closed in the default model.

2300. MAR09778
   lignocerate [lysosome] -> lignocerate [cytosol] Closed in the default model.

2301. MAR09779
   linoleate [lysosome] -> linoleate [cytosol] Closed in the default model.

2302. MAR09780
   linolenate [lysosome] -> linolenate [cytosol] Closed in the default model.

2303. MAR09781
   margaric acid [lysosome] -> margaric acid [cytosol] Closed in the default model.

2304. MAR09782
   mead acid [lysosome] -> mead acid [cytosol] Closed in the default model.

2305. MAR09783
   myristic acid [lysosome] -> myristic acid [cytosol] Closed in the default model.

2306. MAR09784
   nervonic acid [lysosome] -> nervonic acid [cytosol] Closed in the default model.

2307. MAR00339
   ATP [cytosol] + H2O [cytosol] + nervonic acid [cytosol] -> ADP [cytosol] + H+ [cytosol] + nervonic acid [extracellular] + Pi [cytosol]
   Genes: ABCA1 Closed in the default model.

2308. MAR00336
   nervonic acid [extracellular] -> nervonic acid [cytosol]
   Genes: SLC27A6 or FABP3 or SLC27A1 or CD36 or SLC27A3 or FABP2 or FABP1 or FABP7 or FABP5 or SLC27A4 or FABP6 or FABP4 or FABP12 or FABP9

2309. MAR08947, EC 6.2.1.-
   Na+ [extracellular] + nervonic acid [extracellular] -> Na+ [cytosol] + nervonic acid [cytosol]
   Genes: SLC27A6 or SLC27A1 or SLC27A3 or SLC27A4
   MetaNetX MNXR99460 Closed in the default model.

2310. Transport of 15-Tetracosenoate, Diffusion
   ATP [cytosol] + H2O [cytosol] + nervonic acid [extracellular] -> ADP [cytosol] + H+ [cytosol] + nervonic acid [cytosol] + Pi [cytosol]
   Genes: SLC27A5 or SLC27A6 or SLC27A1 or SLC27A2 or SLC27A3 or SLC27A4
   Evidence: PMID 16868315, 17901542, 16357361, 17495600 Closed in the default model.

2311. MAR09785
   nonadecylic acid [lysosome] -> nonadecylic acid [cytosol] Closed in the default model.

2312. MAR00281
   ATP [cytosol] + H2O [cytosol] + nonadecylic acid [cytosol] -> ADP [cytosol] + H+ [cytosol] + nonadecylic acid [extracellular] + Pi [cytosol]
   Genes: ABCA1 Closed in the default model.

2313. MAR00278
   nonadecylic acid [extracellular] -> nonadecylic acid [cytosol]
   Genes: SLC27A6 or FABP3 or SLC27A1 or CD36 or SLC27A3 or FABP2 or FABP1 or FABP7 or FABP5 or SLC27A4 or FABP6 or FABP4 or FABP12 or FABP9

2314. MAR09786
   oleate [lysosome] -> oleate [cytosol] Closed in the default model.

2315. MAR00265
   ATP [cytosol] + H2O [cytosol] + oleate [cytosol] -> ADP [cytosol] + H+ [cytosol] + oleate [extracellular] + Pi [cytosol]
   Genes: ABCA1
   Evidence: PMID 16858612
   MetaNetX MNXR105488

2316. MAR00262
   oleate [extracellular] -> oleate [cytosol]
   Genes: SLC27A6 or FABP3 or SLC27A1 or CD36 or SLC27A3 or FABP2 or FABP1 or FABP7 or FABP5 or SLC27A4 or FABP6 or FABP4 or FABP12 or FABP9
   Evidence: PMID 12883891, 12856180, 11023036, 1554704, 18021224, 4553030, 793184, 8725559, 8781017, 12739169
   MetaNetX MNXR99110 Closed in the default model.

2317. Transport of Octadecenoyl Coeznyme A into the Enterocytes
   2 oleate [cytosol] -> 2 oleate [endoplasmic reticulum]
   Genes: FABP1
   Evidence: PMID 9555061, 18511927, 9054409, 9082452, 19019918
   MetaNetX MNXR102145 Closed in the default model.

2318. MAR08940, EC 6.2.1.-
   Na+ [extracellular] + oleate [extracellular] -> Na+ [cytosol] + oleate [cytosol]
   Genes: SLC27A6 or SLC27A1 or SLC27A3 or SLC27A4
   MetaNetX MNXR99453 Closed in the default model.

2319. Uptake of Octadecenoate
   ATP [cytosol] + CoA [cytosol] + oleate [extracellular] -> AMP [cytosol] + oleoyl-CoA [cytosol] + PPi [cytosol]
   Genes: SLC27A4
   Evidence: PMID 10518211, 20086080, 12856180, 26635907
   MetaNetX MNXR102175 Closed in the default model.

2320. Fatty Acid Intracellular Transport
   oleoyl-CoA [cytosol] <-> oleoyl-CoA [peroxisome]
   MetaNetX MNXR102156

2321. Postulated Transport Reaction, EC 2.3.1.86
   oleoyl-CoA [cytosol] -> oleoyl-CoA [mitochondria]
   MetaNetX MNXR102156 Closed in the default model.

2322. MAR09787
   omega-3-arachidonic acid [lysosome] -> omega-3-arachidonic acid [cytosol] Closed in the default model.

2323. MAR00359
   ATP [cytosol] + H2O [cytosol] + omega-3-arachidonic acid [cytosol] -> ADP [cytosol] + H+ [cytosol] + omega-3-arachidonic acid [extracellular] + Pi [cytosol]
   Genes: ABCA1 Closed in the default model.

2324. MAR00356
   omega-3-arachidonic acid [extracellular] -> omega-3-arachidonic acid [cytosol]
   Genes: SLC27A6 or FABP3 or SLC27A1 or CD36 or SLC27A3 or FABP2 or FABP1 or FABP7 or FABP5 or SLC27A4 or FABP6 or FABP4 or FABP12 or FABP9

2325. MAR09788
   palmitate [lysosome] -> palmitate [cytosol] Closed in the default model.

2326. MAR09789
   palmitolate [lysosome] -> palmitolate [cytosol] Closed in the default model.

2327. MAR09790
   pentadecylic acid [lysosome] -> pentadecylic acid [cytosol] Closed in the default model.

2328. MAR00215
   ATP [cytosol] + H2O [cytosol] + pentadecylic acid [cytosol] -> ADP [cytosol] + H+ [cytosol] + pentadecylic acid [extracellular] + Pi [cytosol]
   Genes: ABCA1 Closed in the default model.

2329. MAR00212
   pentadecylic acid [extracellular] -> pentadecylic acid [cytosol]
   Genes: SLC27A6 or FABP3 or SLC27A1 or CD36 or SLC27A3 or FABP2 or FABP1 or FABP7 or FABP5 or SLC27A4 or FABP6 or FABP4 or FABP12 or FABP9

2330. MAR09791
   physeteric acid [lysosome] -> physeteric acid [cytosol] Closed in the default model.

2331. MAR00211
   ATP [cytosol] + H2O [cytosol] + physeteric acid [cytosol] -> ADP [cytosol] + H+ [cytosol] + physeteric acid [extracellular] + Pi [cytosol]
   Genes: ABCA1 Closed in the default model.

2332. MAR00208
   physeteric acid [extracellular] -> physeteric acid [cytosol]
   Genes: SLC27A6 or FABP3 or SLC27A1 or CD36 or SLC27A3 or FABP2 or FABP1 or FABP7 or FABP5 or SLC27A4 or FABP6 or FABP4 or FABP12 or FABP9

2333. MAR09792
   stearate [lysosome] -> stearate [cytosol] Closed in the default model.

2334. MAR00253
   ATP [cytosol] + H2O [cytosol] + stearate [cytosol] -> ADP [cytosol] + H+ [cytosol] + Pi [cytosol] + stearate [extracellular]
   Genes: ABCA1
   Evidence: PMID 16858612
   MetaNetX MNXR105489

2335. MAR00248
   stearate [extracellular] -> stearate [cytosol]
   Genes: SLC27A6 or FABP3 or SLC27A1 or CD36 or SLC27A3 or FABP2 or FABP1 or FABP7 or FABP5 or SLC27A4 or FABP6 or FABP4 or FABP12 or FABP9
   Evidence: PMID 12883891, 12856180, 11023036, 1554704, 18021224, 4553030, 793184, 8725559, 8781017, 12739169
   MetaNetX MNXR104604 Closed in the default model.

2336. MAR08941, EC 6.2.1.-
   Na+ [extracellular] + stearate [extracellular] -> Na+ [cytosol] + stearate [cytosol]
   Genes: SLC27A6 or SLC27A1 or SLC27A3 or SLC27A4
   MetaNetX MNXR99454 Closed in the default model.

2337. Uptake of Octadecanoate (N-C18:0)
   ATP [cytosol] + CoA [cytosol] + stearate [extracellular] -> AMP [cytosol] + PPi [cytosol] + stearoyl-CoA [cytosol]
   Evidence: PMID 10518211, 20086080, 12856180, 26635907
   MetaNetX MNXR102141 Closed in the default model.

2338. Fatty Acid Intracellular Transport, EC 2.4.99.7
   stearoyl-CoA [cytosol] <-> stearoyl-CoA [peroxisome]
   MetaNetX MNXR104598

2339. Transport of Stearoyl Coenzyme A from Cytosol to Peroxisomes
   ATP [cytosol] + H2O [cytosol] + stearoyl-CoA [cytosol] -> ADP [cytosol] + H+ [cytosol] + Pi [cytosol] + stearoyl-CoA [peroxisome]
   Genes: ABCD1
   MetaNetX MNXR104597

2340. MAR09793
   stearidonic acid [lysosome] -> stearidonic acid [cytosol]
   Genes: SLC27A5 Closed in the default model.

2341. MAR00355
   ATP [cytosol] + H2O [cytosol] + stearidonic acid [cytosol] -> ADP [cytosol] + H+ [cytosol] + Pi [cytosol] + stearidonic acid [extracellular]
   Genes: ABCA1 Closed in the default model.

2342. MAR00352
   stearidonic acid [extracellular] -> stearidonic acid [cytosol]
   Genes: SLC27A6 or FABP3 or SLC27A1 or CD36 or SLC27A3 or FABP2 or FABP1 or FABP7 or FABP5 or SLC27A4 or FABP6 or FABP4 or FABP12 or FABP9

2343. MAR09794
   tricosanoic acid [lysosome] -> tricosanoic acid [cytosol] Closed in the default model.

2344. MAR00329
   ATP [cytosol] + H2O [cytosol] + tricosanoic acid [cytosol] -> ADP [cytosol] + H+ [cytosol] + Pi [cytosol] + tricosanoic acid [extracellular]
   Genes: ABCA1

2345. MAR00326
   tricosanoic acid [extracellular] -> tricosanoic acid [cytosol]
   Genes: SLC27A6 or FABP3 or SLC27A1 or CD36 or SLC27A3 or FABP2 or FABP1 or FABP7 or FABP5 or SLC27A4 or FABP6 or FABP4 or FABP12 or FABP9 Closed in the default model.

2346. MAR09795
   tridecylic acid [lysosome] -> tridecylic acid [cytosol] Closed in the default model.

2347. MAR00194
   ATP [cytosol] + H2O [cytosol] + tridecylic acid [cytosol] -> ADP [cytosol] + H+ [cytosol] + Pi [cytosol] + tridecylic acid [extracellular]
   Genes: ABCA1 Closed in the default model.

2348. MAR00191
   tridecylic acid [extracellular] -> tridecylic acid [cytosol]
   Genes: SLC27A6 or FABP3 or SLC27A1 or CD36 or SLC27A3 or FABP2 or FABP1 or FABP7 or FABP5 or SLC27A4 or FABP6 or FABP4 or FABP12 or FABP9

2349. MAR09796
   ximenic acid [lysosome] -> ximenic acid [cytosol] Closed in the default model.

2350. MAR00347
   ATP [cytosol] + H2O [cytosol] + ximenic acid [cytosol] -> ADP [cytosol] + H+ [cytosol] + Pi [cytosol] + ximenic acid [extracellular]
   Genes: ABCA1 Closed in the default model.

2351. MAR00344
   ximenic acid [extracellular] -> ximenic acid [cytosol]
   Genes: SLC27A6 or FABP3 or SLC27A1 or CD36 or SLC27A3 or FABP2 or FABP1 or FABP7 or FABP5 or SLC27A4 or FABP6 or FABP4 or FABP12 or FABP9

2352. MAR00731
   ceramide pool [cytosol] -> ceramide pool [Golgi apparatus]
   Genes: CERT1 Closed in the default model.

2353. MAR00732
   CoA [cytosol] <-> CoA [Golgi apparatus]
   MetaNetX MNXR96815

2354. MAR00918
   UDP-galactose [cytosol] + UMP [Golgi apparatus] <-> UDP-galactose [Golgi apparatus] + UMP [cytosol]
   Genes: SLC35A3 or SLC35D2 or SLC35B4 or SLC35D2-HSD17B3
   MetaNetX MNXR105067

2355. MAR07715
   UMP [cytosol] -> UMP [lysosome]
   Rhea 27929, 27926 Closed in the default model.

2356. MAR07204
   UDP-glucuronate [cytosol] + UMP [Golgi apparatus] <-> UDP-glucuronate [Golgi apparatus] + UMP [cytosol]
   MetaNetX MNXR105065

2357. MAR07433
   UDP-N-acetyl-D-galactosamine [cytosol] + UMP [Golgi apparatus] <-> UDP-N-acetyl-D-galactosamine [Golgi apparatus] + UMP [cytosol]
   Genes: SLC35A2
   MetaNetX MNXR105081

2358. MAR07434
   UDP-N-acetylglucosamine [cytosol] + UMP [Golgi apparatus] <-> UDP-N-acetylglucosamine [Golgi apparatus] + UMP [cytosol]
   Genes: SLC35D2 or SLC35D2-HSD17B3
   MetaNetX MNXR105086

2359. MAR04879
   UDP-glucose [cytosol] + UMP [endoplasmic reticulum] <-> UDP-glucose [endoplasmic reticulum] + UMP [cytosol]
   Evidence: PMID 9759482
   MetaNetX MNXR105067

2360. MAR04880
   UDP-glucuronate [cytosol] + UMP [endoplasmic reticulum] <-> UDP-glucuronate [endoplasmic reticulum] + UMP [cytosol]
   Genes: SLC35D1
   Evidence: PMID 9759482
   MetaNetX MNXR105065

2361. MAR08859
   UMP [cytosol] -> UMP [endoplasmic reticulum]
   Rhea 27929, 27926; MetaNetX MNXR105127 Closed in the default model.

2362. MAR04881
   UDP-N-acetylglucosamine [cytosol] + UMP [endoplasmic reticulum] -> UDP-N-acetylglucosamine [endoplasmic reticulum] + UMP [cytosol]
   Genes: SLC35D2 or SLC35D2-HSD17B3
   Evidence: PMID 12759756, 17466261, 9759482
   MetaNetX MNXR105086 Closed in the default model.

2363. MAR06385
   UDP-galactose [cytosol] + UMP [endoplasmic reticulum] -> UDP-galactose [endoplasmic reticulum] + UMP [cytosol]
   Genes: SLC35A2
   Evidence: PMID 12759756
   MetaNetX MNXR105062

2364. MAR04892
   H2O [cytosol] <-> H2O [Golgi apparatus]
   Rhea 29670, 29667; MetaNetX MNXR98641

2365. MAR04955
   disialyl-T antigen [Golgi apparatus] -> disialyl-T antigen [cytosol] Closed in the default model.

2366. MAR07173
   disialyl-T antigen [cytosol] -> disialyl-T antigen [extracellular] Closed in the default model.

2367. MAR07201
   Xyl-L-Ser-[protein] [endoplasmic reticulum] -> Xyl-L-Ser-[protein] [Golgi apparatus]
   MetaNetX MNXR105244

2368. MAR07431
   [protein]-L-serine [cytosol] -> [protein]-L-serine [Golgi apparatus] Closed in the default model.

2369. MAR07437
   sialyl-Tn antigen [Golgi apparatus] -> sialyl-Tn antigen [cytosol] Closed in the default model.

2370. MAR07184
   sialyl-Tn antigen [cytosol] -> sialyl-Tn antigen [extracellular] Closed in the default model.

2371. MAR07693
   CMP [Golgi apparatus] + CMP-N-acetylneuraminate [cytosol] <-> CMP [cytosol] + CMP-N-acetylneuraminate [Golgi apparatus]
   Genes: SLC35A1
   MetaNetX MNXR96801

2372. MAR07740
   PAPS [cytosol] <-> PAPS [Golgi apparatus]
   Genes: SLC35B2
   MetaNetX MNXR102380

2373. MAR07743
   GDP [cytosol] + H+ [cytosol] <-> GDP [Golgi apparatus] + H+ [Golgi apparatus]
   Genes: KPNA6 or XPO7 or XPO6

2374. MAR07793
   H+ [cytosol] -> H+ [Golgi apparatus]
   Rhea 34982, 34979; MetaNetX MNXR100765 Closed in the default model.

2375. MAR08084
   cGMP [cytosol] -> cGMP [Golgi apparatus] Closed in the default model.

2376. MAR08086
   cAMP [cytosol] -> cAMP [Golgi apparatus] Closed in the default model.

2377. MAR08146
   glucosylceramide pool [cytosol] -> glucosylceramide pool [Golgi apparatus]
   Genes: CERT1
   MetaNetX MNXR96646 Closed in the default model.

2378. MAR08153
   gal-glcnac-gal-globoside [cytosol] -> gal-glcnac-gal-globoside [Golgi apparatus]
   MetaNetX MNXR99935 Closed in the default model.

2379. MAR08157
   sialyl(1,3)-sialyl(2,6)-galactosylgloboside [cytosol] -> sialyl(1,3)-sialyl(2,6)-galactosylgloboside [Golgi apparatus]
   MetaNetX MNXR95280 Closed in the default model.